Cardiolipin Biosynthesis CL(14:0/14:0/i-21:0/i-21:0) (SMP0199324)

Organism: Homo sapiens
Category: Metabolite Pathway / Metabolic

Description:
Cardiolipin (CL) is an important component of the inner mitochondrial membrane where it constitutes about 20% of the total lipid composition. It is essential for the optimal function of numerous enzymes that are involved in mitochondrial energy metabolism (Wikipedia). Cardiolipin biosynthesis occurs mainly in the mitochondria, but there also exists an alternative synthesis route for CDP-diacylglycerol that takes place in the endoplasmic reticulum. This second route may supplement this pathway. All membrane-localized enzymes are coloured dark green in the image. First, dihydroxyacetone phosphate (or glycerone phosphate) from glycolysis is used by the cytosolic enzyme glycerol-3-phosphate dehydrogenase [NAD(+)] to synthesize sn-glycerol 3-phosphate. Second, the mitochondrial outer membrane enzyme glycerol-3-phosphate acyltransferase esterifies an acyl-group to the sn-1 position of sn-glycerol 3-phosphate to form 1-acyl-sn-glycerol 3-phosphate (lysophosphatidic acid or LPA). Third, the enzyme 1-acyl-sn-glycerol-3-phosphate acyltransferase converts LPA into phosphatidic acid (PA or 1,2-diacyl-sn-glycerol 3-phosphate) by esterifying an acyl-group to the sn-2 position of the glycerol backbone. PA is then transferred to the inner mitochondrial membrane to continue cardiolipin synthesis. Fourth, magnesium-dependent phosphatidate cytidylyltransferase catalyzes the conversion of PA into CDP-diacylglycerol. Fifth, CDP-diacylglycerol--glycerol-3-phosphate 3-phosphatidyltransferase synthesizes phosphatidylglycerophosphate (PGP). Sixth, phosphatidylglycerophosphatase and protein-tyrosine phosphatase dephosphorylates PGP to form phosphatidylglycerol (PG). Last, cardiolipin synthase catalyzes the synthesis of cardiolipin by transferring a phosphatidyl group from a second CDP-diacylglycerol to PG. It requires a divalent metal cation cofactor.

Reactions among these elements:
1. Dihydroxyacetone phosphate + NADH => Glycerol 3-phosphate + NAD; catalyst: Glycerol-3-phosphate dehydrogenase [NAD(+)], cytoplasmic (GPD1)
2. CDP-DG(14:0/14:0) + Glycerol 3-phosphate => PGP(14:0/14:0) + Cytidine monophosphate; catalyst: CDP-diacylglycerol--glycerol-3-phosphate 3-phosphatidyltransferase, mitochondrial
3. Tetradecanoyl-CoA  + Glycerol 3-phosphate => Coenzyme A + LysoPA(14:0/0:0); catalyst: Glycerol-3-phosphate acyltransferase (GPAM), glycerol-3-phosphate acyltransferase
4. LysoPA(14:0/0:0) + Tetradecanoyl-CoA  => Coenzyme A + PA(14:0/14:0); catalyst: 1-Acyl-sn-glycerol-3-phosphate acyltransferase epsilon

Proteins:
Glycerol-3-phosphate dehydrogenase [NAD(+)], cytoplasmic (GPD1, P21695); 1-Acyl-sn-glycerol-3-phosphate acyltransferase epsilon (AGPAT5, Q9NUQ2); Phosphatidate cytidylyltransferase 2 (CDS2, O95674); CDP-diacylglycerol--glycerol-3-phosphate 3-phosphatidyltransferase, mitochondrial (PGS1, Q32NB8); Phosphatidylglycerophosphatase and protein-tyrosine phosphatase 1 (PTPMT1, Q8WUK0); Cardiolipin synthase (CRLS1, Q9UJA2); Glycerol-3-phosphate acyltransferase

Genes in the diagram:
GPAM

Metabolites:
CDP-DG(14:0/14:0); CDP-DG(i-21:0/i-21:0); Coenzyme A; Cytidine monophosphate; Cytidine triphosphate; Dihydroxyacetone phosphate; Glycerol 3-phosphate; Hydrogen Ion; LysoPA(14:0/0:0); NAD; NADH; PA(14:0/14:0); PG(16:0/16:0); PGP(14:0/14:0); Phosphate; Pyrophosphate; Tetradecanoyl-CoA ; Water

References:
PMID 16678169, PMID 21173190, PMID 22409430, PMID 16460752, PMID 24549054, PMID 7772607, PMID 14702039, PMID 17974005